# De Novo Triacylglycerol Biosynthesis TG(18:4(6Z,9Z,12Z,15Z)/22:4(7Z,10Z,13Z,16Z)/20:4(8Z,11Z,14Z,17Z)) (SMP0158021, PW159690)

Organism: Bos taurus
Category: Metabolite Pathway / Metabolic
Propagated by homology from SMP0025864

## Description
A triglyceride (TG, triacylglycerol, TAG, or triacylglyceride) is an ester derived from glycerol and three fatty acids. Triglycerides are the main constituents of body fat in humans and other animals, as well as vegetable fat. They are also present in the blood to enable the bidirectional transference of adipose fat and blood glucose from the liver, and are a major component of human skin oils. (Wikipedia) De novo biosynthesis of triglycerides is also known as the phosphatidic acid pathway, and it is mainly associated with the liver and adipose tissue. All membrane-localized enzymes are coloured dark green in the image. First, dihydroxyacetone phosphate (or glycerone phosphate) from glycolysis is used by the cytosolic enzyme glycerol-3-phosphate dehydrogenase [NAD(+)] to synthesize sn-glycerol 3-phosphate. Second, the mitochondrial outer membrane enzyme glycerol-3-phosphate acyltransferase esterifies an acyl-group to the sn-1 position of sn-glycerol 3-phosphate to form 1-acyl-sn-glycerol 3-phosphate (lysophosphatidic acid or LPA). The next three steps are localized to the endoplasmic reticulum membrane. The enzyme 1-acyl-sn-glycerol-3-phosphate acyltransferase converts LPA into phosphatidic acid (1,2-diacyl-sn-glycerol 3-phosphate) by esterifying an acyl-group to the sn-2 position of the glycerol backbone. Next, magnesium-dependent phosphatidate phosphatase catalyzes the conversion of phosphatidic acid into diacylglycerol. Last, the enzyme diacylglycerol O-acyltransferase synthesizes triacylglycerol from diacylglycerol and a fatty acyl-CoA.

## Proteins
Glycerol-3-phosphate dehydrogenase [NAD(+)], cytoplasmic (GPD1, Q5EA88)

## Metabolites
Adrenoyl-CoA; Coenzyme A; DG(18:4(6Z,9Z,12Z,15Z)/22:4(7Z,10Z,13Z,16Z)/0:0); Dihydroxyacetone phosphate; Eicosatetraenoyl-CoA; Glycerol 3-phosphate; Hydrogen Ion; LysoPA(18:4(6Z,9Z,12Z,15Z)/0:0); NAD; NADH; PA(18:4(6Z,9Z,12Z,15Z)/22:4(7Z,10Z,13Z,16Z)); Phosphate; Stearidonoyl-CoA; TG(18:4(6Z,9Z,12Z,15Z)/22:4(7Z,10Z,13Z,16Z)/20:4(8Z,11Z,14Z,17Z)); Water

## Reactions among these elements
1. Dihydroxyacetone phosphate + NADH => Glycerol 3-phosphate + NAD; enzyme: Glycerol-3-phosphate dehydrogenase [NAD(+)], cytoplasmic (GPD1)
2. Stearidonoyl-CoA + Glycerol 3-phosphate => Coenzyme A + LysoPA(18:4(6Z,9Z,12Z,15Z)/0:0); enzyme: Glycerol-3-phosphate acyltransferase (GNPAT)
3. LysoPA(18:4(6Z,9Z,12Z,15Z)/0:0) + Adrenoyl-CoA => Coenzyme A + PA(18:4(6Z,9Z,12Z,15Z)/22:4(7Z,10Z,13Z,16Z)); enzyme: 1-Acyl-sn-glycerol-3-phosphate acyltransferase (AGPAT1)
4. PA(18:4(6Z,9Z,12Z,15Z)/22:4(7Z,10Z,13Z,16Z)) + Water => DG(18:4(6Z,9Z,12Z,15Z)/22:4(7Z,10Z,13Z,16Z)/0:0) + Phosphate; enzyme: Phosphatidate phosphatase
5. DG(18:4(6Z,9Z,12Z,15Z)/22:4(7Z,10Z,13Z,16Z)/0:0) + Eicosatetraenoyl-CoA => TG(18:4(6Z,9Z,12Z,15Z)/22:4(7Z,10Z,13Z,16Z)/20:4(8Z,11Z,14Z,17Z)) + Coenzyme A; enzyme: Diacylglycerol O-acyltransferase

## References
PMID 16305752, PMID 16276094, PMID 11860120, PMID 19393038, PMID 11827942, PMID 12077321